Oxidative phosphorylation in Homo sapiens
Subsystem of model_modified (SysBioChalmers/EnzymeConstrained_humanModels), a genome-scale metabolic model of Homo sapiens. It holds 9 reactions and 102 genes.

- H2O + PPi → H+ + 2 Pi in the endoplasmic reticulum. HMR_3975 (EC 3.6.1.1), encoded by LHPP or PPA2 or PRUNE1 or PPA1. PMID 10542310, 16300924.
- H2O + PPi → H+ + 2 Pi in the cytosol. HMR_3977 (EC 3.6.1.1), encoded by LHPP or PPA2 or PRUNE1 or PPA1. PMID 10542310, 16300924.
- H2O + PPi → H+ + 2 Pi in the peroxisome. HMR_3979 (EC 3.6.1.1), encoded by LHPP or PPA2 or PRUNE1 or PPA1. PMID 10542310, 16300924.
- FADH2 + ubiquinone ⇌ FAD + ubiquinol in the mitochondria. HMR_6911 (EC 1.5.5.1), encoded by ETFB or ETFA or SDHC or ETFDH.
- H2O + PPi → H+ + 2 Pi in the mitochondria. HMR_6912 (EC 3.6.1.1), encoded by LHPP or PPA2 or PRUNE1 or PPA1. PMID 10542310, 16300924.
- ADP [mitochondria] + Pi [mitochondria] + 4 H+ [inner mitochondria] → ATP [mitochondria] + 4 H+ [mitochondria] + H2O [mitochondria]. HMR_6916 (EC 3.6.1.3, 3.6.1.5, 3.6.3.1, 3.6.3.10, 3.6.3.14, 3.6.3.8, 3.6.3.9, 3.6.4.3, 3.6.4.4, 3.6.4.6, 3.6.4.12, 3.6.4.13), encoded by (ATP5F1D and ATP5F1B and ATP5PB and ATP5F1E and ATP5F1A and ATP5PF and ATP5MC1 and ATP5F1C and ATP5MG and ATP5PD and ATP5ME and MT-ATP6 and MT-ATP8 and ATP5MF and ATP5PO) or ATPAF1 or DMAC2L or ATP5MC2 or ATP5MC3 or ATP5MJ or ATPAF2 or ATP5MK. PMID 2687158.
- 5 H+ [mitochondria] + NADH [mitochondria] + ubiquinone [mitochondria] → NAD+ [mitochondria] + ubiquinol [mitochondria] + 4 H+ [inner mitochondria]. HMR_6921 (EC 1.6.5.3), encoded by (NDUFAB1 and NDUFS1 and NDUFB4 and NDUFB2 and NDUFB7 and NDUFC1 and NDUFS8 and NDUFS7 and NDUFB3 and NDUFA8 and NDUFA1 and NDUFA5 and NDUFA10 and NDUFA2 and NDUFB5 and NDUFA9 and NDUFB10 and NDUFS6 and NDUFB11 and NDUFB9 and NDUFC2 and NDUFS2 and NDUFV3 and NDUFS4 and NDUFB6 and NDUFB8 and NDUFV1 and NDUFS5 and NDUFA11 and NDUFV2 and NDUFB1 and NDUFA12 and NDUFA13 and COXFA4 and MT-ND6 and MT-ND2 and MT-ND5 and MT-ND3 and MT-ND1 and MT-ND4L and NDUFS3) or EARS2 or IK or NDUFA3 or NDUFA6 or MT-ND4. PMID 8443209.
- 4 ferrocytochrome C [mitochondria] + 8 H+ [mitochondria] + O2 [mitochondria] → 4 ferricytochrome C [mitochondria] + 2 H2O [mitochondria] + 4 H+ [inner mitochondria]. HMR_6914 (EC 1.9.3.1), encoded by (COX15 and COX4I1 and COX6C and COX5A and MT-CO2 and MT-CO1 and MT-CO3) or COX6A1 or COX7A2 or COX7A2L or COX6B1 or COX7C or COX7B or COX5B or COX17 or COX8A. PMID 3030416.
- 2 ferricytochrome C [mitochondria] + 2 H+ [mitochondria] + ubiquinol [mitochondria] → 2 ferrocytochrome C [mitochondria] + ubiquinone [mitochondria] + 4 H+ [inner mitochondria]. HMR_6918 (EC 1.10.2.2), encoded by UQCRC1 or UQCR11 or UQCRC2 or UQCRB or UQCRQ or UQCRFS1 or UQCRH or CYC1 or UQCR10 or MT-CYB. PMID 459885.

Genes: LHPP, PPA2, PRUNE1, PPA1, ETFB, ETFA, SDHC, ETFDH, COX15, COX4I1, COX6C, COX5A, MT-CO2, MT-CO1, MT-CO3, COX6A1, COX7A2, COX7A2L, COX6B1, COX7C, COX7B, COX5B, COX17, COX8A, ATP5F1D, ATP5F1B, ATP5PB, ATP5F1E, ATP5F1A, ATP5PF, ATP5MC1, ATP5F1C, ATP5MG, ATP5PD, ATP5ME, MT-ATP6, MT-ATP8, ATP5MF, ATP5PO, ATPAF1, DMAC2L, ATP5MC2, ATP5MC3, ATP5MJ, ATPAF2, ATP5MK, UQCRC1, UQCR11, UQCRC2, UQCRB, UQCRQ, UQCRFS1, UQCRH, CYC1, UQCR10, MT-CYB, NDUFAB1, NDUFS1, NDUFB4, NDUFB2, NDUFB7, NDUFC1, NDUFS8, NDUFS7, NDUFB3, NDUFA8, NDUFA1, NDUFA5, NDUFA10, NDUFA2, NDUFB5, NDUFA9, NDUFB10, NDUFS6, NDUFB11, NDUFB9, NDUFC2, NDUFS2, NDUFV3, NDUFS4, NDUFB6, NDUFB8, NDUFV1, NDUFS5, NDUFA11, NDUFV2, NDUFB1, NDUFA12, NDUFA13, COXFA4, MT-ND6, MT-ND2, MT-ND5, MT-ND3, MT-ND1, MT-ND4L, NDUFS3, EARS2, IK, NDUFA3, NDUFA6, MT-ND4